Fatty acid activation in Cryptosporidium hominis
Subsystem of all_models_refined (auz107/DS_Lab), a genome-scale metabolic model of Cryptosporidium hominis. It holds 30 reactions.
The model file names no subsystems; reactions are grouped by the subsystem or pathway that their identifiers have in BiGG, VMH, KEGG or MetaCyc, so a group may be only a fragment of its pathway.

1. Fatty-acid--CoA ligase
   ATP C10H12N5O13P3 + CoA + Pentadecanoate C150 C15H29O2 <-> AMP C10H12N5O7P + Diphosphate + Pentadecanoyl Coenzyme A  (cytosol)

2. Fatty acid  CoA ligase  hexadecanoate, EC 6.2.1.3
   ATP C10H12N5O13P3 + CoA + Hexadecanoate (n-C16:0) <-> AMP C10H12N5O7P + Diphosphate + Palmitoyl-CoA (n-C16:0CoA)  (cytosol)

3. Fatty acid  CoA ligase  hexadecenoate
   ATP C10H12N5O13P3 + CoA + Hexadecenoate (n-C16:1) <-> AMP C10H12N5O7P + Diphosphate + Hexadecenoyl-CoA (n-C16:1CoA)  (cytosol)

4. Fatty-acid--CoA ligase
   ATP C10H12N5O13P3 + CoA + Heptadecanoate C170 C17H33O2 <-> AMP C10H12N5O7P + Diphosphate + Heptadecanoyl coa  (cytosol)

5. Fatty acid  CoA ligase  octadecanoate, EC 6.2.1.3
   ATP C10H12N5O13P3 + CoA + Octadecanoate (n-C18:0) <-> AMP C10H12N5O7P + Diphosphate + Stearoyl-CoA (n-C18:0CoA)  (cytosol)

6. Fatty acid  CoA ligase  octadecenoate
   ATP C10H12N5O13P3 + CoA + Octadecenoate (n-C18:1) <-> AMP C10H12N5O7P + Diphosphate + Octadecenoyl-CoA (n-C18:1CoA)  (cytosol)

7. Fatty-acid--CoA ligase
   ATP C10H12N5O13P3 + CoA + Vaccenic acid <-> AMP C10H12N5O7P + Diphosphate + Vaccenyl coenzyme A  (cytosol)

8. Fatty-acid--CoA ligase
   ATP C10H12N5O13P3 + CoA + Elaidic acid <-> AMP C10H12N5O7P + Diphosphate + Trans-Octadec-2-enoyl-CoA  (cytosol)

9. Linoleic acid:CoA ligase (AMP-forming), EC 6.2.1.3
   ATP C10H12N5O13P3 + CoA + Linoleic acid (all cis C18:2) n-6 <-> AMP C10H12N5O7P + Diphosphate + Linoleic coenzyme A  (cytosol)

10. Fatty-acid--CoA ligase
   ATP C10H12N5O13P3 + CoA + Linoelaidic acid (all trans C18:2) <-> AMP C10H12N5O7P + Diphosphate + Linoelaidyl coenzyme A  (cytosol)

11. Gamma-Linolenic acid:CoA ligase (AMP-forming)
   ATP C10H12N5O13P3 + CoA + Gamma-linolenic acid <-> AMP C10H12N5O7P + Diphosphate + Gamma-linolenoyl-CoA  (cytosol)

12. Alpha-Linolenic acid:CoA ligase (AMP-forming), EC 6.2.1.3
   ATP C10H12N5O13P3 + CoA + Alpha-Linolenic acid, C18:3, n-3 <-> AMP C10H12N5O7P + Diphosphate + Alpha-Linolenoyl-CoA  (cytosol)

13. Fatty-acid--CoA ligase
   ATP C10H12N5O13P3 + CoA + Stearidonic acid C18:4, n-3 <-> AMP C10H12N5O7P + Diphosphate + Stearidonyl coenzyme A  (cytosol)

14. Fatty-acid--CoA ligase
   ATP C10H12N5O13P3 + CoA + Pristanic acid -> AMP C10H12N5O7P + Diphosphate + Pristanoyl-CoA; 2,6,10,14-tetramethylpentadecanoyl-CoA  (cytosol)

15. Fatty-acid--CoA ligase
   ATP C10H12N5O13P3 + CoA + Arachidic acid <-> AMP C10H12N5O7P + Diphosphate + Arachidyl coenzyme A  (cytosol)

16. Fatty-acid--CoA ligase
   ATP C10H12N5O13P3 + CoA + Dihomo-gamma-linolenic acid (n-6) <-> AMP C10H12N5O7P + Diphosphate + Dihomo-gamma-linolenyl coenzyme A  (cytosol)

17. Fatty-acid--CoA ligase, EC 6.2.1.15
   ATP C10H12N5O13P3 + CoA + Arachidonic acid <-> AMP C10H12N5O7P + Diphosphate + C20:4-CoA  (cytosol)

18. Fatty-acid--CoA ligase
   ATP C10H12N5O13P3 + CoA + Eicosatetranoic acid <-> AMP C10H12N5O7P + Diphosphate + Eicosatetranoyl coenzyme A  (cytosol)

19. Fatty-acid--CoA ligase
   ATP C10H12N5O13P3 + CoA + Timnodonic acid C20:5, n-3 <-> AMP C10H12N5O7P + Diphosphate + Timnodonyl coenzyme A  (cytosol)

20. Fatty-acid--CoA ligase, EC 6.2.1.24
   ATP C10H12N5O13P3 + CoA + Phytanic acid <-> AMP C10H12N5O7P + Diphosphate + Phytanoyl-CoA(4-)  (cytosol)

21. Fatty-acid--CoA ligase
   ATP C10H12N5O13P3 + CoA + Adrenic acid <-> AMP C10H12N5O7P + Diphosphate + Adrenyl coenzyme A  (cytosol)

22. Fatty-acid--CoA ligase
   ATP C10H12N5O13P3 + CoA + Docosa-4,7,10,13,16-pentaenoic acid (n-6) <-> AMP C10H12N5O7P + Diphosphate + Docosa-4,7,10,13,16-pentaenoyl coenzyme A  (cytosol)

23. Fatty-acid--CoA ligase
   ATP C10H12N5O13P3 + CoA + Clupanodonic acid <-> AMP C10H12N5O7P + Diphosphate + Clupanodonyl CoA  (cytosol)

24. Fatty-acid--CoA ligase
   ATP C10H12N5O13P3 + CoA + Lignoceric acid <-> AMP C10H12N5O7P + Diphosphate + Lignocericyl coenzyme A  (cytosol)

25. Fatty-acid--CoA ligase
   ATP C10H12N5O13P3 + CoA + Nervonic acid <-> AMP C10H12N5O7P + Diphosphate + Nervonyl coenzyme A  (cytosol)

26. Fatty-acid--CoA ligase
   ATP C10H12N5O13P3 + CoA + Tetracosatetraenoic acid n-6 <-> AMP C10H12N5O7P + Diphosphate + Tetracosatetraenoyl coenzyme A  (cytosol)

27. Fatty-acid--CoA ligase
   ATP C10H12N5O13P3 + CoA + Tetracosapentaenoic acid, n-6 <-> AMP C10H12N5O7P + Diphosphate + Tetracosapentaenoyl coenzyme A, n-6  (cytosol)

28. Fatty-acid--CoA ligase
   ATP C10H12N5O13P3 + CoA + Tetracosapentaenoic acid, n-3 <-> AMP C10H12N5O7P + Diphosphate + Tetracosapentaenoyl coenzyme A, n-3  (cytosol)

29. Fatty-acid--CoA ligase
   ATP C10H12N5O13P3 + CoA + Tetracosahexaenoic acid, n-3 <-> AMP C10H12N5O7P + Diphosphate + Tetracosahexaenoyl coenzyme A  (cytosol)

30. Fatty-acid--CoA ligase (n-C26:0)
   ATP C10H12N5O13P3 + CoA + Hexacosanoate n C260 C26H51O2 <-> AMP C10H12N5O7P + Diphosphate + Hexacosanoyl CoA n C260CoA C47H82N7O17P3S  (cytosol)